# Cardiolipin Biosynthesis CL(a-13:0/i-14:0/i-12:0/i-16:0)[rac] (PW524074)

Organism: Mus musculus
Category: Metabolic
Propagated by homology from PW398162

## Summary
Cardiolipin (CL) is an important component of the inner mitochondrial membrane where it constitutes about 20% of the total lipid composition. It is essential for the optimal function of numerous enzymes that are involved in mitochondrial energy metabolism (Wikipedia). Cardiolipin biosynthesis occurs mainly in the mitochondria, but there also exists an alternative synthesis route for CDP-diacylglycerol that takes place in the endoplasmic reticulum. This second route may supplement this pathway. All membrane-localized enzymes are coloured dark green in the image. First, dihydroxyacetone phosphate (or glycerone phosphate) from glycolysis is used by the cytosolic enzyme glycerol-3-phosphate dehydrogenase [NAD(+)] to synthesize sn-glycerol 3-phosphate. Second, the mitochondrial outer membrane enzyme glycerol-3-phosphate acyltransferase esterifies an acyl-group to the sn-1 position of sn-glycerol 3-phosphate to form 1-acyl-sn-glycerol 3-phosphate (lysophosphatidic acid or LPA). Third, the enzyme 1-acyl-sn-glycerol-3-phosphate acyltransferase converts LPA into phosphatidic acid (PA or 1,2-diacyl-sn-glycerol 3-phosphate) by esterifying an acyl-group to the sn-2 position of the glycerol backbone. PA is then transferred to the inner mitochondrial membrane to continue cardiolipin synthesis. Fourth, magnesium-dependent phosphatidate cytidylyltransferase catalyzes the conversion of PA into CDP-diacylglycerol. Fifth, CDP-diacylglycerol--glycerol-3-phosphate 3-phosphatidyltransferase synthesizes phosphatidylglycerophosphate (PGP). Sixth, phosphatidylglycerophosphatase and protein-tyrosine phosphatase dephosphorylates PGP to form phosphatidylglycerol (PG). Last, cardiolipin synthase catalyzes the synthesis of cardiolipin by transferring a phosphatidyl group from a second CDP-diacylglycerol to PG. It requires a divalent metal cation cofactor.

## Reactions among these elements
1. Dihydroxyacetone phosphate + NADH => Glycerol 3-phosphate + NAD; catalysed by Glycerol-3-phosphate dehydrogenase [NAD(+)], cytoplasmic (Gpd1)
2. Anteisotridecanoyl-CoA + Glycerol 3-phosphate => Coenzyme A + LysoPA(a-13:0/0:0); catalysed by Glycerol-3-phosphate acyltransferase
3. LysoPA(a-13:0/0:0) + Isotetradecanoyl-CoA => PA(a-13:0/i-14:0) + Coenzyme A; catalysed by 1-Acyl-sn-glycerol-3-phosphate acyltransferase epsilon
4. Cytidine triphosphate + PA(a-13:0/i-14:0) => Pyrophosphate + CDP-DG(a-13:0/i-14:0); catalysed by Phosphatidate cytidylyltransferase 2
5. CDP-DG(a-13:0/i-14:0) + Glycerol 3-phosphate => PGP(a-13:0/i-14:0) + Cytidine monophosphate; catalysed by CDP-diacylglycerol--glycerol-3-phosphate 3-phosphatidyltransferase, mitochondrial

## Proteins
Glycerol-3-phosphate dehydrogenase [NAD(+)], cytoplasmic (Gpd1, P13707); Glycerol-3-phosphate dehydrogenase [NAD(+)], cytoplasmic (Gpd1, Q5DTS5); 1-Acyl-sn-glycerol-3-phosphate acyltransferase epsilon (Agpat5, Q9D1E8); 1-acyl-sn-glycerol-3-phosphate acyltransferase epsilon (Agpat5, Q8CGN6); Phosphatidate cytidylyltransferase 2 (Cds2, Q99L43); Phosphatidate cytidylyltransferase 2 (Cds2, Q6NSU1); CDP-diacylglycerol--glycerol-3-phosphate 3-phosphatidyltransferase, mitochondrial (Pgs1, Q8BHF7); CDP-diacylglycerol--glycerol-3-phosphate 3-phosphatidyltransferase, mitochondrial (Pgs1, Q8R4R7); Phosphatidylglycerophosphatase and protein-tyrosine phosphatase 1 (Ptpmt1, Q66GT5); Phosphatidylglycerophosphatase and protein-tyrosine phosphatase 1 (Ptpmt1, Q9D622); Glycerol-3-phosphate acyltransferase; Cardiolipin synthase

## Genes in the diagram
Gpam, Crls1

## Metabolites
Anteisotridecanoyl-CoA; CDP-DG(a-13:0/i-14:0); CDP-DG(i-12:0/i-16:0); Coenzyme A; Cytidine monophosphate; Cytidine triphosphate; Dihydroxyacetone phosphate; Glycerol 3-phosphate; Hydrogen Ion; Isotetradecanoyl-CoA; LysoPA(a-13:0/0:0); NAD; NADH; PA(a-13:0/i-14:0); PG(16:0/16:0); PGP(a-13:0/i-14:0); Phosphate; Pyrophosphate; Water